Path2Models BMID000000142708: Lipoic acid metabolism
Organism: Oligotropha carboxidovorans (strain ATCC 49405 / DSM 1227 / OM5)
4 reactions and 2 genes.
The model assigns no subsystems; reactions are grouped by the KEGG pathway of their KEGG reaction, so a group may be only a fragment of its pathway. Arrows are two-way because the pipeline did not curate directions.

1. protein N6-(octanoyl)lysine:sulfur sulfurtransferase (MNXR60506_i), EC 2.8.1.8
   2 5'-deoxyadenosine + 2 L-methionine zwitterion + a [lipoyl-carrier protein] N6-lipoyl-L-lysine <=> 2 S-adenosyl-L-methionine + Protein N6-(octanoyl)lysine + 2 a sulfur acceptor  (intracellular)
   Genes: OCA5_c19380

2. octanoyl-[acp]:protein N6-octanoyltransferase (MNXR48828_i), EC 2.3.1.181
   apoprotein + octanoyl-[acyl-carrier protein] <=> Protein N6-(octanoyl)lysine + holo-[acyl-carrier protein]  (intracellular)
   Genes: OCA5_c22670

3. lipoyl-[acp]:protein N6-lipoyltransferase (MNXR60508_i), EC 2.3.1.181
   holo-[acyl-carrier protein] + a [lipoyl-carrier protein] N6-lipoyl-L-lysine <=> Lipoyl-[acp] + apoprotein  (intracellular)
   Genes: OCA5_c22670

4. octanoyl-[acp]:sulfur sulfurtransferase (MNXR60507_i), EC 2.8.1.8
   2 5'-deoxyadenosine + 2 L-methionine zwitterion + Lipoyl-[acp] <=> 2 S-adenosyl-L-methionine + 2 a sulfur acceptor + octanoyl-[acyl-carrier protein]  (intracellular)
   Genes: OCA5_c19380